Pathway: 2-Oxocarboxylic acid metabolism - Aquila chrysaetos chrysaetos (golden eagle)
KEGG pathway achc01210
Organism: Aquila chrysaetos chrysaetos (golden eagle) (Eukaryotes > Animals > Birds > Accipitriformes)
Genes are placed on KEGG's reference pathway by orthology. The organism may not use every step.
Class: Pathway map

2-Oxocarboxylic acids, also called 2-oxo acids and alpha-keto acids, are the most elementary set of metabolites that includes pyruvate (2-oxopropanoate), 2-oxobutanoate, oxaloacetate (2-oxosuccinate) and 2-oxoglutarate. This diagram illustrates the architecture of chain extension and modification reaction modules for 2-oxocarboxylic acids. The chain extension module RM001 is a tricarboxylic pathway where acetyl-CoA derived carbon is used to extend the chain length by one. The chain modification modules RM002 (including RM032) and RM033, together with a reductive amination step (RC00006 or RC00036), generate basic and branched-chain amino acids, respectively. The modification module RM030 is used in the biosynthesis of glucosinolates, a class of plant secondary metabolites, for conversion to oxime followed by addition of thio-glucose moiety. Furthermore, the chain extension from 2-oxoadipate to 2-oxosuberate is followed by coenzyme B biosynthesis in methonogenic archaea.

[Citrate cycle, first carbon oxidation, oxaloacetate => 2-oxoglutarate (module M00010, complete in this genome)]
1) Oxaloacetate + Acetyl-CoA => Citrate. Citrate + CoA <=> Acetyl-CoA + H2O + Oxaloacetate (R00351, EC 2.3.3.1). Catalysed by citrate synthase: CS (115351231).
2) Citrate => Isocitrate. Citrate <=> cis-Aconitate + H2O (R01325, EC 4.2.1.3). Catalysed by aconitate hydratase: ACO1 (115336790), ACO2 (115352636). Then: Isocitrate <=> cis-Aconitate + H2O (R01900, EC 4.2.1.3). Catalysed by aconitate hydratase: ACO1, ACO2. Alternatively: Citrate <=> Isocitrate (R01324, EC 4.2.1.3). Catalysed by aconitate hydratase: ACO1, ACO2.
3) Isocitrate => 2-Oxoglutarate. Isocitrate + NADP+ <=> Oxalosuccinate + NADPH + H+ (R01899, EC 1.1.1.42). Catalysed by isocitrate dehydrogenase: IDH2 (115341570), IDH1 (115343422). Then: Oxalosuccinate <=> 2-Oxoglutarate + CO2 (R00268, EC 1.1.1.42). Catalysed by isocitrate dehydrogenase: IDH2, IDH1. Alternatively: Isocitrate + NADP+ <=> 2-Oxoglutarate + CO2 + NADPH + H+ (R00267, EC 1.1.1.42). Catalysed by isocitrate dehydrogenase: IDH2, IDH1. Alternatively: Isocitrate + NAD+ <=> 2-Oxoglutarate + CO2 + NADH + H+ (R00709, EC 1.1.1.41). Catalysed by isocitrate dehydrogenase (NAD+): IDH3B (115338092), IDH3A (115342171).

[Further reactions]
* 3-Methyl-2-oxobutanoic acid <=> L-Valine. L-Valine + 2-Oxoglutarate <=> 3-Methyl-2-oxobutanoic acid + L-Glutamate (R01214, EC 2.6.1.42). Catalysed by branched-chain amino acid aminotransferase: BCAT1 (115352566).
* (S)-3-Methyl-2-oxopentanoic acid <=> L-Isoleucine. L-Isoleucine + 2-Oxoglutarate <=> (S)-3-Methyl-2-oxopentanoic acid + L-Glutamate (R02199, EC 2.6.1.42). Catalysed by branched-chain amino acid aminotransferase: BCAT1.
* N-Acetylornithine => L-Ornithine. N-Acetylornithine + H2O <=> Acetate + L-Ornithine (R00669, EC 3.5.1.14). Catalysed by aminoacylase: ACY1 (115353853).
* 2-Oxoglutarate <=> L-Glutamate. L-Alanine + 2-Oxoglutarate <=> Pyruvate + L-Glutamate (R00258, EC 2.6.1.2). Catalysed by alanine transaminase: GPT2 (115346657).
* Links 2-Oxoglutarate + L-Phenylalanine and L-Glutamate + Phenylpyruvate. L-Phenylalanine + 2-Oxoglutarate <=> Phenylpyruvate + L-Glutamate (R00694, EC 2.6.1.1). Catalysed by aspartate aminotransferase, cytoplasmic: GOT1 (115347998); aspartate aminotransferase, mitochondrial: GOT2 (115345722).
* Links 2-Oxoglutarate + L-Tyrosine and L-Glutamate + 3-(4-Hydroxyphenyl)pyruvate. L-Tyrosine + 2-Oxoglutarate <=> 3-(4-Hydroxyphenyl)pyruvate + L-Glutamate (R00734, EC 2.6.1.1). Catalysed by aspartate aminotransferase, cytoplasmic: GOT1; aspartate aminotransferase, mitochondrial: GOT2.
* 2-Oxoglutarate => Succinyl-CoA. 2-Oxoglutarate + CoA + NAD+ <=> Succinyl-CoA + CO2 + NADH + H+ (R08549, EC 1.2.1.105). Catalysed by 2-oxoglutarate dehydrogenase E1 component: OGDHL (115348307), OGDH (115349960); dihydrolipoyl dehydrogenase: DLD (115341100); 2-oxoglutarate dehydrogenase E2 component (dihydrolipoamide succinyltransferase): DLST (115351016).
* 2-Oxoadipate => Glutaryl-CoA. 2-Oxoadipate + CoA + NAD+ <=> Glutaryl-CoA + CO2 + NADH + H+ (R01933, EC 1.2.1.-). Catalysed by dihydrolipoyl dehydrogenase: DLD; 2-oxoglutarate dehydrogenase E2 component (dihydrolipoamide succinyltransferase): DLST; 2-oxoadipate dehydrogenase E1 component: DHTKD1 (115341776).
* 2-Oxoadipate <=> L-2-Aminoadipate. L-2-Aminoadipate + 2-Oxoglutarate <=> 2-Oxoadipate + L-Glutamate (R01939, EC 2.6.1.39). Catalysed by kynurenine/2-aminoadipate aminotransferase: AADAT (115343624).
* Pyruvate => Acetyl-CoA. Pyruvate + CoA + NAD+ <=> Acetyl-CoA + CO2 + NADH + H+ (R00209, EC 1.2.1.104). Catalysed by pyruvate dehydrogenase E1 component subunit alpha: PDHA1 (115343655); pyruvate dehydrogenase E1 component subunit beta: PDHB (115353750); dihydrolipoyl dehydrogenase: DLD; pyruvate dehydrogenase E2 component (dihydrolipoyllysine-residue acetyltransferase): DLAT (115345005).
* 3-Methyl-2-oxobutanoic acid => 2-Methylpropanoyl-CoA. 3-Methyl-2-oxobutanoic acid + CoA + NAD+ <=> 2-Methylpropanoyl-CoA + CO2 + NADH + H+ (R01210, EC 1.2.1.25). Catalysed by 2-oxoisovalerate dehydrogenase E1 component subunit beta: BCKDHB (115334885); dihydrolipoyl dehydrogenase: DLD; 2-oxoisovalerate dehydrogenase E2 component (dihydrolipoyl transacylase): DBT (115348834).
* 2-Oxobutanoate <=> (S)-2-Aminobutanoate. (S)-2-Aminobutanoate + 2-Oxoglutarate <=> 2-Oxobutanoate + L-Glutamate (R10991, EC 2.6.1.42). Catalysed by branched-chain amino acid aminotransferase: BCAT1.
* 2-Oxobutanoate <=> (S)-2-Aminobutanoate. L-Alanine + 2-Oxobutanoate <=> Pyruvate + (S)-2-Aminobutanoate (R10992, EC 2.6.1.44). Catalysed by alanine-glyoxylate transaminase / (R)-3-amino-2-methylpropionate-pyruvate transaminase: AGXT2 (115336940).
* (S)-3-Methyl-2-oxopentanoic acid => (S)-2-Methylbutanoyl-CoA. (S)-3-Methyl-2-oxopentanoic acid + CoA + NAD+ <=> (S)-2-Methylbutanoyl-CoA + CO2 + NADH + H+ (R03171, EC 1.2.1.25). Catalysed by 2-oxoisovalerate dehydrogenase E1 component subunit beta: BCKDHB; dihydrolipoyl dehydrogenase: DLD; 2-oxoisovalerate dehydrogenase E2 component (dihydrolipoyl transacylase): DBT.
* Oxaloacetate <=> L-Aspartate. L-Aspartate + 2-Oxoglutarate <=> Oxaloacetate + L-Glutamate (R00355, EC 2.6.1.1). Catalysed by aspartate aminotransferase, cytoplasmic: GOT1; aspartate aminotransferase, mitochondrial: GOT2.
* 4-Methyl-2-oxopentanoate <=> L-Leucine. L-Leucine + 2-Oxoglutarate <=> 4-Methyl-2-oxopentanoate + L-Glutamate (R01090, EC 2.6.1.42). Catalysed by branched-chain amino acid aminotransferase: BCAT1.
* 4-Methyl-2-oxopentanoate => 3-Methylbutanoyl-CoA. 4-Methyl-2-oxopentanoate + CoA + NAD+ <=> 3-Methylbutanoyl-CoA + CO2 + NADH + H+ (R01651, EC 1.2.1.25). Catalysed by 2-oxoisovalerate dehydrogenase E1 component subunit beta: BCKDHB; dihydrolipoyl dehydrogenase: DLD; 2-oxoisovalerate dehydrogenase E2 component (dihydrolipoyl transacylase): DBT.
* L-Alanine <=> Pyruvate. L-Alanine + Glyoxylate <=> Pyruvate + Glycine (R00369, EC 2.6.1.44). Catalysed by alanine-glyoxylate transaminase / (R)-3-amino-2-methylpropionate-pyruvate transaminase: AGXT2; alanine-glyoxylate transaminase / serine-glyoxylate transaminase / serine-pyruvate transaminase: AGXT (115347729).
* Links 2-Oxo-5-methylthiopentanoic acid and Homomethionine. 2-Oxo-5-methylthiopentanoic acid + L-Amino acid <=> Homomethionine + 2-Oxo acid (R08622, EC 2.6.1.-). Catalysed by branched-chain amino acid aminotransferase: BCAT1.
* Links 2-Oxo-6-methylthiohexanoic acid and Dihomomethionine. 2-Oxo-6-methylthiohexanoic acid + L-Amino acid <=> Dihomomethionine + 2-Oxo acid (R08626, EC 2.6.1.-). Catalysed by branched-chain amino acid aminotransferase: BCAT1.

[Modules complete in this genome]
* Lysine degradation, lysine => saccharopine => acetoacetyl-CoA (M00032)
* Citrate cycle, first carbon oxidation, oxaloacetate => 2-oxoglutarate (M00010)
* Citrate cycle, second carbon oxidation, 2-oxoglutarate => oxaloacetate (M00011)
* Pyruvate oxidation, pyruvate => acetyl-CoA (M00307)

[Related pathways]
* Citrate cycle (TCA cycle); Arginine biosynthesis; Alanine, aspartate and glutamate metabolism; Glycine, serine and threonine metabolism; Cysteine and methionine metabolism; Valine, leucine and isoleucine biosynthesis; Lysine degradation; Pyruvate metabolism; Propanoate metabolism
